A KEGG organism pathway
Organism: Acinetobacter baumannii ACICU (Prokaryotes > Bacteria > other Gammaproteobacteria > Acinetobacter)
The steps and any description are KEGG's general ones. This genome's genes are matched to them by orthology.

Reactions:
- 4-Maleylacetoacetate <=> 4-Fumarylacetoacetate (R03181, EC 5.2.1.2). Catalysed by maleylacetoacetate isomerase: ACICU_03611.
- 4-Fumarylacetoacetate => Fumarate + Acetoacetate. Acetoacetate + Fumarate <=> 4-Fumarylacetoacetate + H2O (R01364, EC 3.7.1.2). Catalysed by fumarylacetoacetase: ACICU_03610.
- Acrylamide => Acrylic acid. Acrylic acid + Ammonia <=> Acrylamide + H2O (R05551, EC 3.5.1.4). Catalysed by amidase: ACICU_01976.
- Phenylacetaldehyde => Phenylacetic acid. Phenylacetaldehyde + NAD+ + H2O <=> Phenylacetic acid + NADH + H+ (R02536, EC 1.2.1.39). Catalysed by phenylacetaldehyde dehydrogenase: ACICU_01964.
- 2-Phenylacetamide => Phenylacetic acid. 2-Phenylacetamide + H2O <=> Phenylacetic acid + Ammonia (R02540, EC 3.5.1.4). Catalysed by amidase: ACICU_01976.

This pathway is Styrene degradation - Acinetobacter baumannii ACICU.
KEGG pathway abc00643
Class: Metabolism > Xenobiotics biodegradation and metabolism
